Teichoic acid biosynthesis - Prochlorococcus marinus MIT 9313
KEGG pathway pmt00552
Organism: Prochlorococcus marinus MIT 9313 (Prokaryotes > Bacteria > Cyanobacteriota > Prochlorococcus)
Derived from the reference map by orthology, which does not show that the pathway is active here.
Class: Metabolism > Glycan biosynthesis and metabolism

## Reactions
- di-trans,poly-cis-Undecaprenyl diphosphate => di-trans,poly-cis-Undecaprenyl phosphate. di-trans,poly-cis-Undecaprenyl diphosphate + H2O <=> di-trans,poly-cis-Undecaprenyl phosphate + Orthophosphate (R05627, EC 3.6.1.27). Catalysed by undecaprenyl-diphosphatase: PMT_0180.
- UDP-N-acetyl-D-glucosamine + di-trans,poly-cis-Undecaprenyl phosphate => N-Acetyl-alpha-D-glucosaminyl-diphospho-ditrans,octacis-undecaprenol. UDP-N-acetyl-D-glucosamine + di-trans,poly-cis-Undecaprenyl phosphate <=> N-Acetyl-alpha-D-glucosaminyl-diphospho-ditrans,octacis-undecaprenol + UMP (R12859, EC 2.7.8.33). Catalysed by UDP-GlcNAc:undecaprenyl-phosphate/decaprenyl-phosphate GlcNAc-1-phosphate transferase: PMT_1846.
- N-Acetyl-alpha-D-glucosaminyl-diphospho-ditrans,octacis-undecaprenol + UDP-N-acetyl-D-mannosamine => N-Acetyl-beta-D-mannosaminyl-(1->4)-N-acetyl-alpha-D-glucosaminyl-diphospho-ditrans,octacis-undecaprenol. UDP-N-acetyl-D-mannosamine + N-Acetyl-alpha-D-glucosaminyl-diphospho-ditrans,octacis-undecaprenol <=> N-Acetyl-beta-D-mannosaminyl-(1->4)-N-acetyl-alpha-D-glucosaminyl-diphospho-ditrans,octacis-undecaprenol + UDP (R06129, EC 2.4.1.187). Catalysed by N-acetylglucosaminyldiphosphoundecaprenol N-acetyl-beta-D-mannosaminyltransferase: PMT_1864.

## Other genes on the map
- PMT_1072: possible LytR-membrane bound transcriptional regulator [K01005; EC 2.7.8.-]
- PMT_1079: similar to membrane bound transcriptional regulator [K01005; EC 2.7.8.-]
